Cardiolipin Biosynthesis CL(8:0/a-15:0/i-18:0/19:0) (PW365172)

Organism: Homo sapiens
Category: Metabolic

Summary
Cardiolipin (CL) is an important component of the inner mitochondrial membrane where it constitutes about 20% of the total lipid composition. It is essential for the optimal function of numerous enzymes that are involved in mitochondrial energy metabolism (Wikipedia). Cardiolipin biosynthesis occurs mainly in the mitochondria, but there also exists an alternative synthesis route for CDP-diacylglycerol that takes place in the endoplasmic reticulum. This second route may supplement this pathway. All membrane-localized enzymes are coloured dark green in the image. First, dihydroxyacetone phosphate (or glycerone phosphate) from glycolysis is used by the cytosolic enzyme glycerol-3-phosphate dehydrogenase [NAD(+)] to synthesize sn-glycerol 3-phosphate. Second, the mitochondrial outer membrane enzyme glycerol-3-phosphate acyltransferase esterifies an acyl-group to the sn-1 position of sn-glycerol 3-phosphate to form 1-acyl-sn-glycerol 3-phosphate (lysophosphatidic acid or LPA). Third, the enzyme 1-acyl-sn-glycerol-3-phosphate acyltransferase converts LPA into phosphatidic acid (PA or 1,2-diacyl-sn-glycerol 3-phosphate) by esterifying an acyl-group to the sn-2 position of the glycerol backbone. PA is then transferred to the inner mitochondrial membrane to continue cardiolipin synthesis. Fourth, magnesium-dependent phosphatidate cytidylyltransferase catalyzes the conversion of PA into CDP-diacylglycerol. Fifth, CDP-diacylglycerol--glycerol-3-phosphate 3-phosphatidyltransferase synthesizes phosphatidylglycerophosphate (PGP). Sixth, phosphatidylglycerophosphatase and protein-tyrosine phosphatase dephosphorylates PGP to form phosphatidylglycerol (PG). Last, cardiolipin synthase catalyzes the synthesis of cardiolipin by transferring a phosphatidyl group from a second CDP-diacylglycerol to PG. It requires a divalent metal cation cofactor.

Reactions among these elements
1. Dihydroxyacetone phosphate + NADH => Glycerol 3-phosphate + NAD; catalysed by Glycerol-3-phosphate dehydrogenase [NAD(+)], cytoplasmic (GPD1)
2. Octanoyl-CoA + Glycerol 3-phosphate => Coenzyme A + LysoPA(8:0/0:0); catalysed by Glycerol-3-phosphate acyltransferase (GPAM)
3. LysoPA(8:0/0:0) + Anteisopentadecanoyl-CoA => Coenzyme A + PA(8:0/a-15:0); catalysed by 1-Acyl-sn-glycerol-3-phosphate acyltransferase epsilon

Proteins
Glycerol-3-phosphate dehydrogenase [NAD(+)], cytoplasmic (GPD1, P21695); 1-Acyl-sn-glycerol-3-phosphate acyltransferase epsilon (AGPAT5, Q9NUQ2); Phosphatidate cytidylyltransferase 2 (CDS2, O95674); CDP-diacylglycerol--glycerol-3-phosphate 3-phosphatidyltransferase, mitochondrial (PGS1, Q32NB8); Phosphatidylglycerophosphatase and protein-tyrosine phosphatase 1 (PTPMT1, Q8WUK0); Cardiolipin synthase (CRLS1, Q9UJA2); Glycerol-3-phosphate acyltransferase

Genes in the diagram
GPAM

Metabolites
Anteisopentadecanoyl-CoA; Coenzyme A; Cytidine monophosphate; Cytidine triphosphate; Dihydroxyacetone phosphate; Glycerol 3-phosphate; Hydrogen Ion; LysoPA(8:0/0:0); NAD; NADH; Octanoyl-CoA; PA(8:0/a-15:0); PG(16:0/16:0); Phosphate; Pyrophosphate; Water

References
PMID 16678169, PMID 21173190, PMID 22409430, PMID 16460752